Pathway: Microbial metabolism in diverse environments - Bipolaris oryzae (part 1 of 2)
KEGG pathway bor01120
Organism: Bipolaris oryzae (Eukaryotes > Fungi > Ascomycetes > Dothideomycetes)
Projected from a reference pathway through KEGG orthologs, so not all of it need apply to this organism.
Class: Pathway map

Pentose phosphate pathway (Pentose phosphate cycle) (module M00004, complete in this genome)
(1) beta-D-Glucose 6-phosphate <=> D-Glucono-1,5-lactone 6-phosphate. beta-D-Glucose 6-phosphate + NADP+ <=> D-Glucono-1,5-lactone 6-phosphate + NADPH + H+ (R02736, EC 1.1.1.363, 1.1.1.49). Catalysed by glucose-6-phosphate 1-dehydrogenase: COCMIDRAFT_24853. Alternatively: beta-D-Glucose 6-phosphate + NAD+ <=> D-Glucono-1,5-lactone 6-phosphate + NADH + H+ (R10907, EC 1.1.1.363). Catalysed by glucose-6-phosphate 1-dehydrogenase: COCMIDRAFT_24853.
(2) D-Glucono-1,5-lactone 6-phosphate <=> 6-Phospho-D-gluconate. D-Glucono-1,5-lactone 6-phosphate + H2O <=> 6-Phospho-D-gluconate (R02035, EC 3.1.1.31). Catalysed by 6-phosphogluconolactonase: COCMIDRAFT_36189.
(3) 6-Phospho-D-gluconate <=> D-Ribulose 5-phosphate. 6-Phospho-D-gluconate + NADP+ <=> D-Ribulose 5-phosphate + CO2 + NADPH + H+ (R01528, EC 1.1.1.44). Catalysed by 6-phosphogluconate dehydrogenase: COCMIDRAFT_106463, COCMIDRAFT_1453. Alternatively: 6-Phospho-D-gluconate + NAD+ <=> D-Ribulose 5-phosphate + CO2 + NADH + H+ (R10221, EC 1.1.1.343). Catalysed by 6-phosphogluconate dehydrogenase: COCMIDRAFT_106463, COCMIDRAFT_1453.
(4) D-Ribulose 5-phosphate <=> D-Xylulose 5-phosphate (R01529, EC 5.1.3.1). Catalysed by ribulose-phosphate 3-epimerase: COCMIDRAFT_104605.
(5) From the product of step 3: D-Ribulose 5-phosphate <=> D-Ribose 5-phosphate. D-Ribose 5-phosphate <=> D-Ribulose 5-phosphate (R01056, EC 5.3.1.6). Catalysed by ribose 5-phosphate isomerase A: COCMIDRAFT_778; ribose 5-phosphate isomerase B: COCMIDRAFT_37860.
(6) D-Ribose 5-phosphate + D-Xylulose 5-phosphate <=> Sedoheptulose 7-phosphate + D-Glyceraldehyde 3-phosphate. Sedoheptulose 7-phosphate + D-Glyceraldehyde 3-phosphate <=> D-Ribose 5-phosphate + D-Xylulose 5-phosphate (R01641, EC 2.2.1.1). Catalysed by transketolase: COCMIDRAFT_1349.
(7) Sedoheptulose 7-phosphate + D-Glyceraldehyde 3-phosphate <=> D-Erythrose 4-phosphate + D-Fructose 6-phosphate (R08575, EC 2.2.1.2). Catalysed by transaldolase: COCMIDRAFT_98839.
(8) D-Erythrose 4-phosphate + D-Xylulose 5-phosphate <=> D-Fructose 6-phosphate + D-Glyceraldehyde 3-phosphate. D-Fructose 6-phosphate + D-Glyceraldehyde 3-phosphate <=> D-Erythrose 4-phosphate + D-Xylulose 5-phosphate (R01067, EC 2.2.1.1). Catalysed by transketolase: COCMIDRAFT_1349.
(9) D-Fructose 6-phosphate <=> alpha-D-Glucose 6-phosphate. alpha-D-Glucose 6-phosphate <=> D-Fructose 6-phosphate (R13199, EC 5.3.1.9). Catalysed by glucose-6-phosphate isomerase: COCMIDRAFT_2499.
(10) alpha-D-Glucose 6-phosphate <=> beta-D-Glucose 6-phosphate (R02739, EC 5.1.3.15, 5.3.1.9). Catalysed by glucose-6-phosphate 1-epimerase: COCMIDRAFT_2047; glucose-6-phosphate isomerase: COCMIDRAFT_2499.

Formaldehyde assimilation, xylulose monophosphate pathway (module M00344, complete in this genome)
(1) Formaldehyde <=> Glycerone. D-Xylulose 5-phosphate + Formaldehyde <=> D-Glyceraldehyde 3-phosphate + Glycerone (R01440, EC 2.2.1.3). Catalysed by dihydroxyacetone synthase: COCMIDRAFT_102603.
(2) Glycerone <=> Glycerone phosphate. ATP + Glycerone <=> ADP + Glycerone phosphate (R01011, EC 2.7.1.29). Catalysed by triose/dihydroxyacetone kinase / FAD-AMP lyase (cyclizing): COCMIDRAFT_33722, COCMIDRAFT_3711.
(3) Glycerone phosphate <=> D-Fructose 1,6-bisphosphate. D-Fructose 1,6-bisphosphate <=> Glycerone phosphate + D-Glyceraldehyde 3-phosphate (R01068, EC 4.1.2.13). Catalysed by fructose-bisphosphate aldolase, class II: COCMIDRAFT_3912, COCMIDRAFT_94048, COCMIDRAFT_99553.
(4) D-Fructose 1,6-bisphosphate <=> D-Fructose 6-phosphate. D-Fructose 1,6-bisphosphate + H2O <=> D-Fructose 6-phosphate + Orthophosphate (R00762, EC 3.1.3.11). Catalysed by fructose-1,6-bisphosphatase I: COCMIDRAFT_85278.

Assimilatory sulfate reduction, sulfate => H2S (module M00176, complete in this genome)
(1) Sulfate <=> Adenylyl sulfate. ATP + Sulfate <=> Diphosphate + Adenylyl sulfate (R00529, EC 2.7.7.4). Catalysed by sulfate adenylyltransferase: COCMIDRAFT_34634.
(2) Adenylyl sulfate <=> 3'-Phosphoadenylyl sulfate. ATP + Adenylyl sulfate <=> ADP + 3'-Phosphoadenylyl sulfate (R00509, EC 2.7.1.25). Catalysed by adenylylsulfate kinase: COCMIDRAFT_22251.
(3) 3'-Phosphoadenylyl sulfate <=> Sulfite. Thioredoxin + 3'-Phosphoadenylyl sulfate <=> Thioredoxin disulfide + Sulfite + Adenosine 3',5'-bisphosphate (R02021, EC 1.8.4.8). Catalysed by phosphoadenosine phosphosulfate reductase: COCMIDRAFT_88971.
(4) Sulfite <=> Hydrogen sulfide. Hydrogen sulfide + 3 NADP+ + 3 H2O <=> Sulfite + 3 NADPH + 3 H+ (R00858, EC 1.8.1.2). Catalysed by sulfite reductase (NADPH) flavoprotein alpha-component: COCMIDRAFT_2618; sulfite reductase (NADPH) hemoprotein beta-component: COCMIDRAFT_80880.

Assimilatory nitrate reduction, nitrate => ammonia (module M00531, complete in this genome)
(1) Nitrate <=> Nitrite. Nitrite + NAD+ + H2O <=> Nitrate + NADH + H+ (R00794, EC 1.7.1.1, 1.7.1.2). Catalysed by nitrate reductase (NAD(P)H): COCMIDRAFT_27058. Alternatively: Nitrite + NADP+ + H2O <=> Nitrate + NADPH + H+ (R00796, EC 1.7.1.2, 1.7.1.3). Catalysed by nitrate reductase (NAD(P)H): COCMIDRAFT_27058.
(2) Nitrite <=> Ammonia. Ammonia + 3 NAD+ + 2 H2O <=> Nitrite + 3 NADH + 3 H+ (R00787, EC 1.7.1.4). Catalysed by nitrite reductase (NAD(P)H): COCMIDRAFT_37533. Alternatively: Ammonia + 3 NADP+ + 2 H2O <=> Nitrite + 3 NADPH + 3 H+ (R00789, EC 1.7.1.4). Catalysed by nitrite reductase (NAD(P)H): COCMIDRAFT_37533.

Galacturonate degradation, fungi, galacturonate => glycerol (module M00630, complete in this genome)
(1) D-Galacturonate <=> L-Galactonate. L-Galactonate + NADP+ <=> D-Galacturonate + NADPH + H+ (R07676, EC 1.1.1.365, 1.1.1.-). Catalysed by D-galacturonate reductase: COCMIDRAFT_86096; D-galacturonate reductase: COCMIDRAFT_879. Alternatively: L-Galactonate + NAD+ <=> D-Galacturonate + NADH + H+ (R10565, EC 1.1.1.-). Catalysed by D-galacturonate reductase: COCMIDRAFT_86096.
(2) L-Galactonate <=> 2-Dehydro-3-deoxy-L-galactonate. L-Galactonate <=> 2-Dehydro-3-deoxy-L-galactonate + H2O (R10532, EC 4.2.1.146). Catalysed by L-galactonate dehydratase: COCMIDRAFT_2503.
(3) 2-Dehydro-3-deoxy-L-galactonate <=> L-Glyceraldehyde. 2-Dehydro-3-deoxy-L-galactonate <=> Pyruvate + L-Glyceraldehyde (R10550, EC 4.1.2.54). Catalysed by L-threo-3-deoxy-hexylosonate aldolase: COCMIDRAFT_33737.
(4) L-Glyceraldehyde <=> Glycerol. L-Glyceraldehyde + NADPH + H+ <=> Glycerol + NADP+ (R10563, EC 1.1.1.372). Catalysed by L-glyceraldehyde reductase: COCMIDRAFT_86997.

Reductive pentose phosphate cycle (Calvin cycle) (module M00165, partly present)
(1) CO2 + D-Ribulose 1,5-bisphosphate <=> 3-Phospho-D-glycerate. Reaction R00024. No gene is listed for this step.
(2) 3-Phospho-D-glycerate <=> 3-Phospho-D-glyceroyl phosphate. ATP + 3-Phospho-D-glycerate <=> ADP + 3-Phospho-D-glyceroyl phosphate (R01512, EC 2.7.2.3). Catalysed by phosphoglycerate kinase: COCMIDRAFT_82801.
(3) 3-Phospho-D-glyceroyl phosphate <=> D-Glyceraldehyde 3-phosphate. D-Glyceraldehyde 3-phosphate + Orthophosphate + NAD+ <=> 3-Phospho-D-glyceroyl phosphate + NADH + H+ (R01061, EC 1.2.1.12). Catalysed by glyceraldehyde 3-phosphate dehydrogenase (phosphorylating): COCMIDRAFT_2230.
(4) D-Glyceraldehyde 3-phosphate <=> Glycerone phosphate (R01015, EC 5.3.1.1). Catalysed by triosephosphate isomerase (TIM): COCMIDRAFT_26987, COCMIDRAFT_7410.
(5) D-Glyceraldehyde 3-phosphate + Glycerone phosphate <=> D-Fructose 1,6-bisphosphate. Reaction R01068 (COCMIDRAFT_3912, COCMIDRAFT_94048, COCMIDRAFT_99553), as in step 3 of module M00344.
(6) D-Fructose 1,6-bisphosphate <=> D-Fructose 6-phosphate. Reaction R00762 (COCMIDRAFT_85278), as in step 4 of module M00344.
(7) D-Fructose 6-phosphate + D-Glyceraldehyde 3-phosphate <=> D-Erythrose 4-phosphate + D-Xylulose 5-phosphate. Reaction R01067 (COCMIDRAFT_1349), as in step 8 of module M00004.
(8) D-Erythrose 4-phosphate + Glycerone phosphate <=> Sedoheptulose 1,7-bisphosphate. Sedoheptulose 1,7-bisphosphate <=> Glycerone phosphate + D-Erythrose 4-phosphate (R01829, EC 4.1.2.13). Catalysed by fructose-bisphosphate aldolase, class II: COCMIDRAFT_3912, COCMIDRAFT_94048, COCMIDRAFT_99553.
(9) From the product of step 7: D-Erythrose 4-phosphate + D-Fructose 6-phosphate <=> Sedoheptulose 7-phosphate + D-Glyceraldehyde 3-phosphate. Reaction R08575 (COCMIDRAFT_98839), as in step 7 of module M00004.
(10) From the product of step 8: Sedoheptulose 1,7-bisphosphate <=> Sedoheptulose 7-phosphate. Sedoheptulose 1,7-bisphosphate + H2O <=> Sedoheptulose 7-phosphate + Orthophosphate (R01845, EC 3.1.3.37). Catalysed by sedoheptulose-bisphosphatase: COCMIDRAFT_102936.
(11) Sedoheptulose 7-phosphate + D-Glyceraldehyde 3-phosphate <=> D-Ribose 5-phosphate + D-Xylulose 5-phosphate. Reaction R01641 (COCMIDRAFT_1349), as in step 6 of module M00004.
(12) D-Ribose 5-phosphate <=> D-Ribulose 5-phosphate. Reaction R01056 (COCMIDRAFT_778, COCMIDRAFT_37860), as in step 5 of module M00004.
(13) From the product of step 11: D-Xylulose 5-phosphate <=> D-Ribulose 5-phosphate. Reaction R01529 (COCMIDRAFT_104605), as in step 4 of module M00004.
(14) D-Ribulose 5-phosphate <=> D-Ribulose 1,5-bisphosphate. Reaction R01523. No gene is listed for this step.

C4-dicarboxylic acid cycle, phosphoenolpyruvate carboxykinase type (module M00170, partly present)
(1) Phosphoenolpyruvate <=> Oxaloacetate. Reaction R00345. No gene is listed for this step.
(2) Oxaloacetate <=> L-Aspartate. L-Aspartate + 2-Oxoglutarate <=> Oxaloacetate + L-Glutamate (R00355, EC 2.6.1.1). Catalysed by aspartate aminotransferase, cytoplasmic: COCMIDRAFT_99368; aspartate aminotransferase, mitochondrial: COCMIDRAFT_865.
(3) L-Aspartate <=> Oxaloacetate. Reaction R00355 (COCMIDRAFT_99368, COCMIDRAFT_865), as in step 2 of module M00170.
(4) Oxaloacetate <=> Phosphoenolpyruvate. ATP + Oxaloacetate <=> ADP + Phosphoenolpyruvate + CO2 (R00341, EC 4.1.1.49). Catalysed by phosphoenolpyruvate carboxykinase (ATP): COCMIDRAFT_33422.

Further reactions
* Acetyl-CoA <=> Malonyl-CoA. ATP + Acetyl-CoA + HCO3- <=> ADP + Orthophosphate + Malonyl-CoA (R00742, EC 6.4.1.2). Catalysed by acetyl-CoA carboxylase / biotin carboxylase 1: COCMIDRAFT_103126.
* 3-Hydroxypropionyl-CoA <=> Propenoyl-CoA. 3-Hydroxypropionyl-CoA <=> Propenoyl-CoA + H2O (R03045, EC 4.2.1.17). Catalysed by enoyl-CoA hydratase: COCMIDRAFT_39218.
* Succinate <=> Fumarate. Quinone + Succinate <=> Hydroquinone + Fumarate (R02164, EC 1.3.5.1). Catalysed by succinate dehydrogenase (ubiquinone) flavoprotein subunit: COCMIDRAFT_108460, COCMIDRAFT_28198; succinate dehydrogenase (ubiquinone) iron-sulfur subunit: COCMIDRAFT_101794; succinate dehydrogenase (ubiquinone) cytochrome b560 subunit: COCMIDRAFT_105501, COCMIDRAFT_108905; succinate dehydrogenase (ubiquinone) membrane anchor subunit: COCMIDRAFT_89111.
* Fumarate <=> (S)-Malate. (S)-Malate <=> Fumarate + H2O (R01082, EC 4.2.1.2). Catalysed by fumarate hydratase, class II: COCMIDRAFT_34253.
* Crotonoyl-CoA <=> (S)-3-Hydroxybutanoyl-CoA. (S)-3-Hydroxybutanoyl-CoA <=> Crotonoyl-CoA + H2O (R03026, EC 4.2.1.17). Catalysed by enoyl-CoA hydratase: COCMIDRAFT_39218.
* Acetoacetyl-CoA <=> Acetyl-CoA. 2 Acetyl-CoA <=> CoA + Acetoacetyl-CoA (R00238, EC 2.3.1.9). Catalysed by acetyl-CoA C-acetyltransferase: COCMIDRAFT_105956, COCMIDRAFT_37719.
* Pyruvate <=> Oxaloacetate. ATP + Pyruvate + HCO3- <=> ADP + Orthophosphate + Oxaloacetate (R00344, EC 6.4.1.1). Catalysed by pyruvate carboxylase: COCMIDRAFT_6042.
* Oxaloacetate <=> (S)-Malate. (S)-Malate + NAD+ <=> Oxaloacetate + NADH + H+ (R00342, EC 1.1.1.37). Catalysed by malate dehydrogenase: COCMIDRAFT_29463, COCMIDRAFT_85710.
* 2-Oxoglutarate <=> Isocitrate. Isocitrate + NADP+ <=> 2-Oxoglutarate + CO2 + NADPH + H+ (R00267, EC 1.1.1.42). Catalysed by isocitrate dehydrogenase: COCMIDRAFT_108688.
* Isocitrate <=> cis-Aconitate. Isocitrate <=> cis-Aconitate + H2O (R01900, EC 4.2.1.3). Catalysed by aconitate hydratase: COCMIDRAFT_105371.
* cis-Aconitate <=> Citrate. Citrate <=> cis-Aconitate + H2O (R01325, EC 4.2.1.3). Catalysed by aconitate hydratase: COCMIDRAFT_105371.
* Citrate <=> Acetyl-CoA. ATP + Citrate + CoA <=> ADP + Orthophosphate + Acetyl-CoA + Oxaloacetate (R00352, EC 2.3.3.8). Catalysed by ATP citrate (pro-S)-lyase: COCMIDRAFT_22241, COCMIDRAFT_82484.
* 2-Oxoglutarate + Acetyl-CoA <=> (R)-2-Hydroxybutane-1,2,4-tricarboxylate. Acetyl-CoA + H2O + 2-Oxoglutarate <=> (R)-2-Hydroxybutane-1,2,4-tricarboxylate + CoA (R00271, EC 2.3.3.14). Catalysed by homocitrate synthase: COCMIDRAFT_95545.
* (R)-2-Hydroxybutane-1,2,4-tricarboxylate <=> (Z)-But-1-ene-1,2,4-tricarboxylate. (R)-2-Hydroxybutane-1,2,4-tricarboxylate <=> (Z)-But-1-ene-1,2,4-tricarboxylate + H2O (R03444, EC 4.2.1.-). Catalysed by homoaconitase: COCMIDRAFT_91795.
* (Z)-But-1-ene-1,2,4-tricarboxylate <=> Homoisocitrate. Homoisocitrate <=> (Z)-But-1-ene-1,2,4-tricarboxylate + H2O (R04371, EC 4.2.1.36). Catalysed by homoaconitate hydratase: COCMIDRAFT_86014.
* Homoisocitrate <=> 2-Oxoadipate. Homoisocitrate + NAD+ <=> 2-Oxoadipate + CO2 + NADH + H+ (R01934, EC 1.1.1.87). Catalysed by homoisocitrate dehydrogenase: COCMIDRAFT_8810.
* Oxaloacetate + Acetyl-CoA <=> Citrate. Citrate + CoA <=> Acetyl-CoA + H2O + Oxaloacetate (R00351, EC 2.3.3.1, 2.3.3.5). Catalysed by citrate synthase: COCMIDRAFT_101520, COCMIDRAFT_107988, COCMIDRAFT_32307.
* Isocitrate <=> Oxalosuccinate. Isocitrate + NADP+ <=> Oxalosuccinate + NADPH + H+ (R01899, EC 1.1.1.42). Catalysed by isocitrate dehydrogenase: COCMIDRAFT_108688.
* Oxalosuccinate <=> 2-Oxoglutarate. Oxalosuccinate <=> 2-Oxoglutarate + CO2 (R00268, EC 1.1.1.42). Catalysed by isocitrate dehydrogenase: COCMIDRAFT_108688.
* 2-Oxoglutarate <=> L-Glutamate. L-Glutamate + NADP+ + H2O <=> 2-Oxoglutarate + Ammonia + NADPH + H+ (R00248, EC 1.4.1.4). Catalysed by glutamate dehydrogenase (NADP+): COCMIDRAFT_96916.
* 5-Oxopentanoate <=> Glutarate. 5-Oxopentanoate + NAD+ + H2O <=> Glutarate + NADH + H+ (R02401, EC 1.2.1.20). Catalysed by succinate-semialdehyde dehydrogenase / glutarate-semialdehyde dehydrogenase: COCMIDRAFT_91044.
* Glutaryl-CoA <=> Crotonoyl-CoA. Glutaryl-CoA + Electron-transferring flavoprotein <=> Crotonoyl-CoA + Reduced electron-transferring flavoprotein + CO2 (R02488, EC 1.3.8.6). Catalysed by glutaryl-CoA dehydrogenase: COCMIDRAFT_1613.
* Glycine <=> L-Serine. 5,10-Methylenetetrahydrofolate + Glycine + H2O <=> Tetrahydrofolate + L-Serine (R00945, EC 2.1.2.1). Catalysed by glycine hydroxymethyltransferase: COCMIDRAFT_21258, COCMIDRAFT_36019.
* L-Serine <=> Hydroxypyruvate. L-Serine + Glyoxylate <=> Hydroxypyruvate + Glycine (R00588, EC 2.6.1.45). Catalysed by alanine-glyoxylate transaminase / serine-glyoxylate transaminase / serine-pyruvate transaminase: COCMIDRAFT_101897.
* Hydroxypyruvate <=> D-Glycerate. D-Glycerate + NAD+ <=> Hydroxypyruvate + NADH + H+ (R01388, EC 1.1.1.26, 1.1.1.81). Catalysed by glyoxylate reductase: COCMIDRAFT_87762; glyoxylate/hydroxypyruvate reductase: COCMIDRAFT_8481.
* D-Glycerate <=> 2-Phospho-D-glycerate. D-Glycerate + ATP <=> 2-Phospho-D-glycerate + ADP (R08572, EC 2.7.1.165). Catalysed by glycerate 2-kinase: COCMIDRAFT_9407.
* 2-Phospho-D-glycerate <=> Phosphoenolpyruvate. 2-Phospho-D-glycerate <=> Phosphoenolpyruvate + H2O (R00658, EC 4.2.1.11). Catalysed by enolase 1/2/3: COCMIDRAFT_104101.
* 5-Carboxy-2-pentenoyl-CoA <=> (3S)-3-Hydroxyadipyl-CoA. 5-Carboxy-2-pentenoyl-CoA + H2O <=> (3S)-3-Hydroxyadipyl-CoA (R06942, EC 4.2.1.17). Catalysed by enoyl-CoA hydratase: COCMIDRAFT_39218.
* (3S)-3-Hydroxyadipyl-CoA <=> 3-Oxoadipyl-CoA. (3S)-3-Hydroxyadipyl-CoA + NAD+ <=> 3-Oxoadipyl-CoA + NADH + H+ (R06941, EC 1.1.1.157). Catalysed by 3-hydroxybutyryl-CoA dehydrogenase: COCMIDRAFT_85081.
* Pyruvate <=> L-Alanine. L-Alanine + 2-Oxoglutarate <=> Pyruvate + L-Glutamate (R00258, EC 2.6.1.2). Catalysed by alanine transaminase: COCMIDRAFT_100960.
* Acetate <=> Acetyl phosphate. ATP + Acetate <=> ADP + Acetyl phosphate (R00315, EC 2.7.2.1). Catalysed by acetate kinase: COCMIDRAFT_34393.
* Acetate <=> Acetyl-CoA. ATP + Acetate + CoA <=> AMP + Diphosphate + Acetyl-CoA (R00235, EC 6.2.1.1). Catalysed by acetyl-CoA synthetase: COCMIDRAFT_32303.
* Formate + Tetrahydrofolate <=> 10-Formyltetrahydrofolate. Tetrahydrofolate + Formate + ATP <=> ADP + Orthophosphate + 10-Formyltetrahydrofolate (R00943, EC 6.3.4.3). Catalysed by methylenetetrahydrofolate dehydrogenase (NADP+) / methenyltetrahydrofolate cyclohydrolase / formyltetrahydrofolate synthetase: COCMIDRAFT_9531.
* 10-Formyltetrahydrofolate <=> 5,10-Methenyltetrahydrofolate. 5,10-Methenyltetrahydrofolate + H2O <=> 10-Formyltetrahydrofolate + H+ (R01655, EC 3.5.4.9). Catalysed by methylenetetrahydrofolate dehydrogenase (NADP+) / methenyltetrahydrofolate cyclohydrolase / formyltetrahydrofolate synthetase: COCMIDRAFT_9531.
* 5,10-Methenyltetrahydrofolate <=> 5,10-Methylenetetrahydrofolate. 5,10-Methylenetetrahydrofolate + NADP+ <=> 5,10-Methenyltetrahydrofolate + NADPH (R01220, EC 1.5.1.5). Catalysed by methylenetetrahydrofolate dehydrogenase (NADP+) / methenyltetrahydrofolate cyclohydrolase / formyltetrahydrofolate synthetase: COCMIDRAFT_9531.
* (2R)-3-Sulfolactate <=> 3-Sulfopyruvate. (2R)-3-Sulfolactate + NAD+ <=> 3-Sulfopyruvate + NADH + H+ (R07136, EC 1.1.1.37). Catalysed by malate dehydrogenase: COCMIDRAFT_29463, COCMIDRAFT_85710.
* D-Galactonate <=> 2-Dehydro-3-deoxy-D-galactonate. D-Galactonate <=> 2-Dehydro-3-deoxy-D-galactonate + H2O (R03033, EC 4.2.1.6). Catalysed by galactonate dehydratase: COCMIDRAFT_24010.
* L-Aspartate <=> 4-Phospho-L-aspartate. ATP + L-Aspartate <=> ADP + 4-Phospho-L-aspartate (R00480, EC 2.7.2.4). Catalysed by aspartate kinase: COCMIDRAFT_38000.
* 4-Phospho-L-aspartate <=> L-Aspartate 4-semialdehyde. L-Aspartate 4-semialdehyde + Orthophosphate + NADP+ <=> 4-Phospho-L-aspartate + NADPH + H+ (R02291, EC 1.2.1.11). Catalysed by aspartate-semialdehyde dehydrogenase: COCMIDRAFT_88453.
* 3-Oxopropanoate <=> Acetyl-CoA. 3-Oxopropanoate + CoA + NAD+ <=> Acetyl-CoA + CO2 + NADH + H+ (R00705, EC 1.2.1.18, 1.2.1.27). Catalysed by malonate-semialdehyde dehydrogenase (acetylating) / methylmalonate-semialdehyde dehydrogenase: COCMIDRAFT_6227.
* 3-Oxopropanoate <=> Acetyl-CoA. 3-Oxopropanoate + CoA + NADP+ <=> Acetyl-CoA + CO2 + NADPH + H+ (R00706, EC 1.2.1.18). Catalysed by malonate-semialdehyde dehydrogenase (acetylating) / methylmalonate-semialdehyde dehydrogenase: COCMIDRAFT_6227.
* D-Fructose 6-phosphate <=> D-Fructose 1,6-bisphosphate. ATP + D-Fructose 6-phosphate <=> ADP + D-Fructose 1,6-bisphosphate (R00756, EC 2.7.1.11). Catalysed by 6-phosphofructokinase 1: COCMIDRAFT_32384.
* (S)-Malate <=> Pyruvate + CO2. (S)-Malate + NADP+ <=> Pyruvate + CO2 + NADPH + H+ (R00216, EC 1.1.1.40). Catalysed by malate dehydrogenase (oxaloacetate-decarboxylating)(NADP+): COCMIDRAFT_31381.
* 2-Methylcitrate <=> (Z)-But-2-ene-1,2,3-tricarboxylate. 2-Methylcitrate <=> (Z)-But-2-ene-1,2,3-tricarboxylate + H2O (R04424, EC 4.2.1.79). Catalysed by 2-methylcitrate dehydratase: COCMIDRAFT_104204, COCMIDRAFT_107996.
* Acetaldehyde <=> Acetate. Acetaldehyde + NAD+ + H2O <=> Acetate + NADH + H+ (R00710, EC 1.2.1.3). Catalysed by aldehyde dehydrogenase (NAD+): COCMIDRAFT_29981, COCMIDRAFT_30502, COCMIDRAFT_30862, COCMIDRAFT_32888, COCMIDRAFT_37529, COCMIDRAFT_38931, COCMIDRAFT_7394, COCMIDRAFT_7628, COCMIDRAFT_8129, COCMIDRAFT_81305, COCMIDRAFT_8285, COCMIDRAFT_95216.
* Ethylene oxide <=> Ethylene glycol. Ethylene oxide + H2O <=> Ethylene glycol (R05842, EC 3.3.2.10). Catalysed by soluble epoxide hydrolase / lipid-phosphate phosphatase: COCMIDRAFT_26566, COCMIDRAFT_3129, COCMIDRAFT_97004.
* Glycolate <=> Glyoxylate. Glycolate + NADP+ <=> Glyoxylate + NADPH + H+ (R00465, EC 1.1.1.79). Catalysed by glyoxylate/hydroxypyruvate reductase: COCMIDRAFT_8481.
* Glycolate <=> Glyoxylate. Glycolate + NAD+ <=> Glyoxylate + NADH + H+ (R00717, EC 1.1.1.26). Catalysed by glyoxylate reductase: COCMIDRAFT_87762.
* 3-Hydroxypropanoate <=> 3-Oxopropanoate. 3-Hydroxypropanoate + NAD+ <=> 3-Oxopropanoate + NADH + H+ (R01608, EC 1.1.1.59). Catalysed by 3-hydroxyisobutyrate/3-hydroxypropionate dehydrogenase: COCMIDRAFT_81061, COCMIDRAFT_98672, COCMIDRAFT_9903, COCMIDRAFT_99274.
* Succinate <=> Succinyl-CoA. ITP + Succinate + CoA <=> IDP + Orthophosphate + Succinyl-CoA (R00727, EC 6.2.1.4). Catalysed by succinyl-CoA synthetase alpha subunit: COCMIDRAFT_109035, COCMIDRAFT_21918; succinyl-CoA synthetase beta subunit: COCMIDRAFT_102635.
* Fumarate + Acetoacetate <=> 4-Fumarylacetoacetate. Acetoacetate + Fumarate <=> 4-Fumarylacetoacetate + H2O (R01364, EC 3.7.1.2). Catalysed by fumarylacetoacetase: COCMIDRAFT_106231, COCMIDRAFT_108421.
* (S)-Malate <=> Glyoxylate. (S)-Malate + CoA <=> Acetyl-CoA + H2O + Glyoxylate (R00472, EC 2.3.3.9). Catalysed by malate synthase: COCMIDRAFT_38815.
* Pyruvate <=> Phosphoenolpyruvate. ATP + Pyruvate <=> ADP + Phosphoenolpyruvate (R00200, EC 2.7.1.40). Catalysed by pyruvate kinase: COCMIDRAFT_24978.
* Pyruvate <=> Acetyl-CoA. Pyruvate + CoA + NAD+ <=> Acetyl-CoA + CO2 + NADH + H+ (R00209, EC 1.2.1.104). Catalysed by pyruvate dehydrogenase E1 component subunit alpha: COCMIDRAFT_34533; pyruvate dehydrogenase E1 component subunit beta: COCMIDRAFT_90287; pyruvate dehydrogenase E2 component (dihydrolipoyllysine-residue acetyltransferase): COCMIDRAFT_37560.
* Pyruvate + Succinate semialdehyde <=> 2,4-Dihydroxyhept-2-enedioate. Succinate semialdehyde + Pyruvate <=> 2,4-Dihydroxyhept-2-enedioate (R01647, EC 4.1.2.52). Catalysed by 4-hydroxy-2-oxoheptanedioate aldolase: COCMIDRAFT_4507.
* Succinate semialdehyde <=> Succinate. Succinate semialdehyde + NAD+ + H2O <=> Succinate + NADH + H+ (R00713, EC 1.2.1.16). Catalysed by succinate-semialdehyde dehydrogenase / glutarate-semialdehyde dehydrogenase: COCMIDRAFT_91044.
* Succinate semialdehyde <=> Succinate. Succinate semialdehyde + NADP+ + H2O <=> Succinate + NADPH + H+ (R00714, EC 1.2.1.16, 1.2.1.79). Catalysed by succinate-semialdehyde dehydrogenase / glutarate-semialdehyde dehydrogenase: COCMIDRAFT_91044.
* (S)-3-Hydroxybutanoyl-CoA <=> Acetoacetyl-CoA. (S)-3-Hydroxybutanoyl-CoA + NADP+ <=> Acetoacetyl-CoA + NADPH + H+ (R01976, EC 1.1.1.157). Catalysed by 3-hydroxybutyryl-CoA dehydrogenase: COCMIDRAFT_85081.
* L-Glutamate <=> L-Glutamine. 2 L-Glutamate + NAD+ <=> L-Glutamine + 2-Oxoglutarate + NADH + H+ (R00093, EC 1.4.1.14). Catalysed by glutamate synthase (NADH): COCMIDRAFT_10233.
* L-Glutamate <=> 2-Oxoglutarate. L-Glutamate + NAD+ + H2O <=> 2-Oxoglutarate + Ammonia + NADH + H+ (R00243, EC 1.4.1.2). Catalysed by glutamate dehydrogenase: COCMIDRAFT_3073.
* 2-Oxoglutarate <=> Succinyl-CoA. 2-Oxoglutarate + CoA + NAD+ <=> Succinyl-CoA + CO2 + NADH + H+ (R08549, EC 1.2.1.105). Catalysed by 2-oxoglutarate dehydrogenase E1 component: COCMIDRAFT_1980; 2-oxoglutarate dehydrogenase E2 component (dihydrolipoamide succinyltransferase): COCMIDRAFT_1545.
* L-Glutamate <=> 4-Aminobutanoate. L-Glutamate <=> 4-Aminobutanoate + CO2 (R00261, EC 4.1.1.15). Catalysed by glutamate decarboxylase: COCMIDRAFT_105627, COCMIDRAFT_109402, COCMIDRAFT_81931.
* 4-Aminobutanoate <=> Succinate semialdehyde. 4-Aminobutanoate + 2-Oxoglutarate <=> Succinate semialdehyde + L-Glutamate (R01648, EC 2.6.1.19). Catalysed by 4-aminobutyrate aminotransferase: COCMIDRAFT_86789; 4-aminobutyrate aminotransferase / (S)-3-amino-2-methylpropionate transaminase: COCMIDRAFT_101536.
